Pathway: Microbial metabolism in diverse environments - Nostoc sp. UHCC 0702
KEGG pathway nosu01120
Organism: Nostoc sp. UHCC 0702 (Prokaryotes > Bacteria > Cyanobacteriota > Nostoc)
The steps and any description are KEGG's general ones. This genome's genes are matched to them by orthology.
Only part of this genome's gene assignments is listed here.
Class: Pathway map

[Assimilatory sulfate reduction, sulfate => H2S (module M00176, complete in this genome)]
1) Sulfate <=> Adenylyl sulfate. ATP + Sulfate <=> Diphosphate + Adenylyl sulfate (R00529, EC 2.7.7.4). Catalysed by sulfate adenylyltransferase: sat (JYQ62_09755).
2) Adenylyl sulfate <=> 3'-Phosphoadenylyl sulfate. ATP + Adenylyl sulfate <=> ADP + 3'-Phosphoadenylyl sulfate (R00509, EC 2.7.1.25). Catalysed by adenylylsulfate kinase: cysC (JYQ62_18860), cysC (JYQ62_32420).
3) 3'-Phosphoadenylyl sulfate <=> Sulfite. Thioredoxin + 3'-Phosphoadenylyl sulfate <=> Thioredoxin disulfide + Sulfite + Adenosine 3',5'-bisphosphate (R02021, EC 1.8.4.8). Catalysed by phosphoadenosine phosphosulfate reductase: cysH (JYQ62_21680).
4) Sulfite <=> Hydrogen sulfide. Hydrogen sulfide + 6 Oxidized ferredoxin + 3 H2O <=> Sulfite + 6 Reduced ferredoxin + 6 H+ (R00859, EC 1.8.7.1). Catalysed by sulfite reductase (ferredoxin): sir (JYQ62_29530).

[CAM (Crassulacean acid metabolism), dark (module M00168, complete in this genome)]
1) Phosphoenolpyruvate + CO2 <=> Oxaloacetate. Orthophosphate + Oxaloacetate <=> H2O + Phosphoenolpyruvate + CO2 (R00345, EC 4.1.1.31). Catalysed by phosphoenolpyruvate carboxylase: JYQ62_13485.
2) Oxaloacetate <=> (S)-Malate. (S)-Malate + NAD+ <=> Oxaloacetate + NADH + H+ (R00342, EC 1.1.1.37). Catalysed by malate dehydrogenase: mdh (JYQ62_12800).

[Reductive pentose phosphate cycle (Calvin cycle) (module M00165, partly present)]
1) CO2 + D-Ribulose 1,5-bisphosphate <=> 3-Phospho-D-glycerate. D-Ribulose 1,5-bisphosphate + CO2 + H2O <=> 2 3-Phospho-D-glycerate (R00024, EC 4.1.1.39). Catalysed by ribulose-bisphosphate carboxylase large chain: JYQ62_20985.
2) 3-Phospho-D-glycerate <=> 3-Phospho-D-glyceroyl phosphate. Reaction R01512.
3) 3-Phospho-D-glyceroyl phosphate <=> D-Glyceraldehyde 3-phosphate. D-Glyceraldehyde 3-phosphate + Orthophosphate + NAD+ <=> 3-Phospho-D-glyceroyl phosphate + NADH + H+ (R01061, EC 1.2.1.12). Catalysed by glyceraldehyde 3-phosphate dehydrogenase (phosphorylating): gap (JYQ62_31340).
4) D-Glyceraldehyde 3-phosphate <=> Glycerone phosphate. Reaction R01015.
5) D-Glyceraldehyde 3-phosphate + Glycerone phosphate <=> D-Fructose 1,6-bisphosphate. D-Fructose 1,6-bisphosphate <=> Glycerone phosphate + D-Glyceraldehyde 3-phosphate (R01068, EC 4.1.2.13). Catalysed by fructose-bisphosphate aldolase, class II: fba (JYQ62_31990); fructose-bisphosphate aldolase, class I: JYQ62_01625.
6) D-Fructose 1,6-bisphosphate <=> D-Fructose 6-phosphate. D-Fructose 1,6-bisphosphate + H2O <=> D-Fructose 6-phosphate + Orthophosphate (R00762, EC 3.1.3.11). Catalysed by fructose-1,6-bisphosphatase I: fbp (JYQ62_27860); fructose-1,6-bisphosphatase II / sedoheptulose-1,7-bisphosphatase: glpX (JYQ62_12895).
7) D-Fructose 6-phosphate + D-Glyceraldehyde 3-phosphate <=> D-Erythrose 4-phosphate + D-Xylulose 5-phosphate. Reaction R01067.
8) D-Erythrose 4-phosphate + Glycerone phosphate <=> Sedoheptulose 1,7-bisphosphate. Sedoheptulose 1,7-bisphosphate <=> Glycerone phosphate + D-Erythrose 4-phosphate (R01829, EC 4.1.2.13). Catalysed by fructose-bisphosphate aldolase, class II: fba; fructose-bisphosphate aldolase, class I: JYQ62_01625.
9) From the product of step 7: D-Erythrose 4-phosphate + D-Fructose 6-phosphate <=> Sedoheptulose 7-phosphate + D-Glyceraldehyde 3-phosphate. Reaction R08575.
10) From the product of step 8: Sedoheptulose 1,7-bisphosphate <=> Sedoheptulose 7-phosphate. Sedoheptulose 1,7-bisphosphate + H2O <=> Sedoheptulose 7-phosphate + Orthophosphate (R01845, EC 3.1.3.11, 3.1.3.37). Catalysed by fructose-1,6-bisphosphatase II / sedoheptulose-1,7-bisphosphatase: glpX.
11) Sedoheptulose 7-phosphate + D-Glyceraldehyde 3-phosphate <=> D-Ribose 5-phosphate + D-Xylulose 5-phosphate. Reaction R01641.
12) D-Ribose 5-phosphate <=> D-Ribulose 5-phosphate (R01056, EC 5.3.1.6). Catalysed by ribose 5-phosphate isomerase A: rpiA (JYQ62_01165).
13) From the product of step 11: D-Xylulose 5-phosphate <=> D-Ribulose 5-phosphate. D-Ribulose 5-phosphate <=> D-Xylulose 5-phosphate (R01529, EC 5.1.3.1). Catalysed by ribulose-phosphate 3-epimerase: JYQ62_13350.
14) D-Ribulose 5-phosphate <=> D-Ribulose 1,5-bisphosphate. Reaction R01523.

[Pentose phosphate pathway (Pentose phosphate cycle) (module M00004, partly present)]
1) beta-D-Glucose 6-phosphate <=> D-Glucono-1,5-lactone 6-phosphate. Reaction R02736 or R10907.
2) D-Glucono-1,5-lactone 6-phosphate <=> 6-Phospho-D-gluconate. D-Glucono-1,5-lactone 6-phosphate + H2O <=> 6-Phospho-D-gluconate (R02035, EC 3.1.1.31). Catalysed by 6-phosphogluconolactonase: pgl (JYQ62_21595).
3) 6-Phospho-D-gluconate <=> D-Ribulose 5-phosphate. 6-Phospho-D-gluconate + NADP+ <=> D-Ribulose 5-phosphate + CO2 + NADPH + H+ (R01528, EC 1.1.1.44). Catalysed by 6-phosphogluconate dehydrogenase: gnd (JYQ62_18600), gnd (JYQ62_19430), gndA (JYQ62_34355). Alternatively: 6-Phospho-D-gluconate + NAD+ <=> D-Ribulose 5-phosphate + CO2 + NADH + H+ (R10221, EC 1.1.1.343). Catalysed by 6-phosphogluconate dehydrogenase: gnd, gndA.
4) D-Ribulose 5-phosphate <=> D-Xylulose 5-phosphate. Reaction R01529 (JYQ62_13350), as in step 13 of module M00165.
5) From the product of step 3: D-Ribulose 5-phosphate <=> D-Ribose 5-phosphate. Reaction R01056 (rpiA), as in step 12 of module M00165.
6) D-Ribose 5-phosphate + D-Xylulose 5-phosphate <=> Sedoheptulose 7-phosphate + D-Glyceraldehyde 3-phosphate. Reaction R01641.
7) Sedoheptulose 7-phosphate + D-Glyceraldehyde 3-phosphate <=> D-Erythrose 4-phosphate + D-Fructose 6-phosphate. Reaction R08575.
8) D-Erythrose 4-phosphate + D-Xylulose 5-phosphate <=> D-Fructose 6-phosphate + D-Glyceraldehyde 3-phosphate. Reaction R01067.
9) D-Fructose 6-phosphate <=> alpha-D-Glucose 6-phosphate. Reaction R13199.
10) alpha-D-Glucose 6-phosphate <=> beta-D-Glucose 6-phosphate. Reaction R02739.

[Further reactions]
- Acetyl-CoA <=> Malonyl-CoA. ATP + Acetyl-CoA + HCO3- <=> ADP + Orthophosphate + Malonyl-CoA (R00742, EC 6.4.1.2). Catalysed by acetyl-CoA carboxylase, biotin carboxylase subunit: accC (JYQ62_02795); acetyl-CoA carboxylase biotin carboxyl carrier protein: accB (JYQ62_02380).
- Succinate <=> Fumarate. Quinone + Succinate <=> Hydroquinone + Fumarate (R02164, EC 1.3.5.1). Catalysed by succinate dehydrogenase flavoprotein subunit: JYQ62_31355; succinate dehydrogenase iron-sulfur subunit: JYQ62_02825.
- Succinate <=> Succinyl-CoA. ATP + Succinate + CoA <=> ADP + Orthophosphate + Succinyl-CoA (R00405, EC 6.2.1.5). Catalysed by succinyl-CoA synthetase beta subunit: JYQ62_33620.
- Isocitrate <=> cis-Aconitate. Isocitrate <=> cis-Aconitate + H2O (R01900, EC 4.2.1.3). Catalysed by aconitate hydratase 2 / 2-methylisocitrate dehydratase: acnB (JYQ62_33005).
- cis-Aconitate <=> Citrate. Citrate <=> cis-Aconitate + H2O (R01325, EC 4.2.1.3). Catalysed by aconitate hydratase 2 / 2-methylisocitrate dehydratase: acnB.
- 5-Oxopentanoate <=> Glutarate. 5-Oxopentanoate + NAD+ + H2O <=> Glutarate + NADH + H+ (R02401, EC 1.2.1.20). Catalysed by succinate-semialdehyde dehydrogenase / glutarate-semialdehyde dehydrogenase: JYQ62_09015.
- (S)-2-Hydroxyglutarate <=> 2-Oxoglutarate. (S)-2-Hydroxyglutarate + Quinone <=> 2-Oxoglutarate + Hydroquinone (R12217, EC 1.1.5.13). Catalysed by (S)-2-hydroxyglutarate dehydrogenase: lhgO (JYQ62_26885).
- 2-Phospho-D-glycerate <=> Phosphoenolpyruvate. 2-Phospho-D-glycerate <=> Phosphoenolpyruvate + H2O (R00658, EC 4.2.1.11). Catalysed by enolase 1/2/3: eno (JYQ62_06735).
- Acetate <=> Acetyl-CoA. ATP + Acetate + CoA <=> AMP + Diphosphate + Acetyl-CoA (R00235, EC 6.2.1.1). Catalysed by acetyl-CoA synthetase: acs (JYQ62_23095).
- 10-Formyltetrahydrofolate <=> 5,10-Methenyltetrahydrofolate. 5,10-Methenyltetrahydrofolate + H2O <=> 10-Formyltetrahydrofolate + H+ (R01655, EC 3.5.4.9). Catalysed by methylenetetrahydrofolate dehydrogenase (NADP+) / methenyltetrahydrofolate cyclohydrolase: folD (JYQ62_21145).
- 5,10-Methenyltetrahydrofolate <=> 5,10-Methylenetetrahydrofolate. 5,10-Methylenetetrahydrofolate + NADP+ <=> 5,10-Methenyltetrahydrofolate + NADPH (R01220, EC 1.5.1.5). Catalysed by methylenetetrahydrofolate dehydrogenase (NADP+) / methenyltetrahydrofolate cyclohydrolase: folD.
- 5-Amino-6-(1-D-ribitylamino)uracil <=> 5-Amino-5-(4-hydroxybenzyl)-6-(D-ribitylimino)-5,6-dihydrouracil. 5-Amino-6-(1-D-ribitylamino)uracil + L-Tyrosine + S-Adenosyl-L-methionine <=> 5-Amino-5-(4-hydroxybenzyl)-6-(D-ribitylimino)-5,6-dihydrouracil + Iminoglycine + L-Methionine + 5'-Deoxyadenosine (R12161, EC 2.5.1.147). Catalysed by 5-amino-6-(D-ribitylamino)uracil---L-tyrosine 4-hydroxyphenyl transferase: cofH (JYQ62_13555).
- (2R)-3-Sulfolactate <=> 3-Sulfopyruvate. (2R)-3-Sulfolactate + NAD+ <=> 3-Sulfopyruvate + NADH + H+ (R07136, EC 1.1.1.37). Catalysed by malate dehydrogenase: mdh.
- 4-Phospho-L-aspartate <=> L-Aspartate 4-semialdehyde. L-Aspartate 4-semialdehyde + Orthophosphate + NADP+ <=> 4-Phospho-L-aspartate + NADPH + H+ (R02291, EC 1.2.1.11). Catalysed by aspartate-semialdehyde dehydrogenase: JYQ62_28335.
- (Z)-But-2-ene-1,2,3-tricarboxylate <=> (2S,3R)-3-Hydroxybutane-1,2,3-tricarboxylate. (2S,3R)-3-Hydroxybutane-1,2,3-tricarboxylate <=> (Z)-But-2-ene-1,2,3-tricarboxylate + H2O (R04425, EC 4.2.1.99). Catalysed by aconitate hydratase 2 / 2-methylisocitrate dehydratase: acnB.
- Acetylene <=> Ethylene. Acetylene + Reduced ferredoxin + 2 H+ + ATP + H2O <=> Ethylene + Oxidized ferredoxin + ADP + Orthophosphate (R05496, EC 1.18.6.1). Catalysed by nitrogenase iron protein NifH: nifH (JYQ62_13275), nifH (JYQ62_25685).
- Glycolate <=> Glyoxylate. Glycolate + Oxygen <=> Glyoxylate + Hydrogen peroxide (R00475, EC 1.1.3.15). Catalysed by glycolate dehydrogenase FAD-linked subunit: glcD (JYQ62_20100); glycolate dehydrogenase iron-sulfur subunit: JYQ62_26325.
- Glycolate <=> Glyoxylate. Glycolate + Acceptor <=> Glyoxylate + Reduced acceptor (R00476, EC 1.1.99.14). Catalysed by glycolate dehydrogenase FAD-linked subunit: glcD; glycolate dehydrogenase iron-sulfur subunit: JYQ62_26325.
- Pyruvate <=> Phosphoenolpyruvate. ATP + Pyruvate <=> ADP + Phosphoenolpyruvate (R00200, EC 2.7.1.40). Catalysed by pyruvate kinase: pyk (JYQ62_07210), pyk (JYQ62_31335).
- Pyruvate <=> Acetyl-CoA. Pyruvate + CoA + NAD+ <=> Acetyl-CoA + CO2 + NADH + H+ (R00209, EC 1.2.1.104). Catalysed by pyruvate dehydrogenase E1 component subunit alpha: pdhA (JYQ62_30025); pyruvate dehydrogenase E1 component subunit beta: JYQ62_13720; dihydrolipoyl dehydrogenase: lpdA (JYQ62_32275).
- Succinate semialdehyde <=> Succinate. Succinate semialdehyde + NAD+ + H2O <=> Succinate + NADH + H+ (R00713, EC 1.2.1.16). Catalysed by succinate-semialdehyde dehydrogenase / glutarate-semialdehyde dehydrogenase: JYQ62_09015.
- Succinate semialdehyde <=> Succinate. Succinate semialdehyde + NADP+ + H2O <=> Succinate + NADPH + H+ (R00714, EC 1.2.1.16, 1.2.1.79). Catalysed by succinate-semialdehyde dehydrogenase / glutarate-semialdehyde dehydrogenase: JYQ62_09015.
- L-Glutamate <=> L-Glutamine. 2 L-Glutamate + 2 Oxidized ferredoxin <=> L-Glutamine + 2-Oxoglutarate + 2 Reduced ferredoxin + 2 H+ (R00021, EC 1.4.7.1). Catalysed by glutamate synthase (ferredoxin): gltB (JYQ62_36905).
- 2-Oxoglutarate <=> Succinyl-CoA. 2-Oxoglutarate + CoA + NAD+ <=> Succinyl-CoA + CO2 + NADH + H+ (R08549, EC 1.2.1.105). Catalysed by dihydrolipoyl dehydrogenase: lpdA.
- 4-Aminobutanoate <=> Succinate semialdehyde. 4-Aminobutanoate + 2-Oxoglutarate <=> Succinate semialdehyde + L-Glutamate (R01648, EC 2.6.1.19). Catalysed by 4-aminobutyrate aminotransferase: JYQ62_33420.
- (S)-4-Amino-5-oxopentanoate <=> 5-Aminolevulinate. 5-Aminolevulinate <=> (S)-4-Amino-5-oxopentanoate (R02272, EC 5.4.3.8). Catalysed by glutamate-1-semialdehyde 2,1-aminomutase: hemL (JYQ62_04230).
- 5-Aminolevulinate <=> Porphobilinogen. 2 5-Aminolevulinate <=> Porphobilinogen + 2 H2O (R00036, EC 4.2.1.24). Catalysed by porphobilinogen synthase: hemB (JYQ62_13680).
- Porphobilinogen <=> Hydroxymethylbilane. 4 Porphobilinogen + H2O <=> Hydroxymethylbilane + 4 Ammonia (R00084, EC 2.5.1.61). Catalysed by hydroxymethylbilane synthase: hemC (JYQ62_27900).
- Uroporphyrinogen III <=> Precorrin 2. 2 S-Adenosyl-L-methionine + Uroporphyrinogen III <=> 2 S-Adenosyl-L-homocysteine + Precorrin 2 (R03194, EC 2.1.1.107). Catalysed by uroporphyrin-III C-methyltransferase: cobA (JYQ62_04725).
- D-Ribose 5-phosphate <=> 5-Phospho-alpha-D-ribose 1-diphosphate. ATP + D-Ribose 5-phosphate <=> AMP + 5-Phospho-alpha-D-ribose 1-diphosphate (R01049, EC 2.7.6.1). Catalysed by ribose-phosphate pyrophosphokinase: JYQ62_06435.
- L-Serine <=> O-Acetyl-L-serine. L-Serine + Acetyl-CoA <=> O-Acetyl-L-serine + CoA (R00586, EC 2.3.1.30). Catalysed by serine O-acetyltransferase: cysE (JYQ62_02320), cysE (JYQ62_11405), cysE (JYQ62_27850).
- S-(Hydroxymethyl)glutathione <=> S-Formylglutathione. S-(Hydroxymethyl)glutathione + NAD+ <=> S-Formylglutathione + NADH + H+ (R06983, EC 1.1.1.284). Catalysed by S-(hydroxymethyl)glutathione dehydrogenase / alcohol dehydrogenase: JYQ62_13055.
- S-Formylglutathione <=> Formate. S-Formylglutathione + H2O <=> Formate + Glutathione (R00527, EC 3.1.2.12). Catalysed by S-formylglutathione hydrolase: fghA (JYQ62_13040).
- D-Gluconic acid <=> 6-Phospho-D-gluconate. ATP + D-Gluconic acid <=> ADP + 6-Phospho-D-gluconate (R01737, EC 2.7.1.12). Catalysed by gluconokinase: JYQ62_09865.
- L-Aspartate 4-semialdehyde <=> (2S,4S)-4-Hydroxy-2,3,4,5-tetrahydrodipicolinate. L-Aspartate 4-semialdehyde + Pyruvate <=> (2S,4S)-4-Hydroxy-2,3,4,5-tetrahydrodipicolinate + H2O (R10147, EC 4.3.3.7). Catalysed by 4-hydroxy-tetrahydrodipicolinate synthase: dapA (JYQ62_28340).
- Urea <=> HCO3- + Ammonia. Urea + 2 H2O <=> HCO3- + 2 Ammonia (R13420, EC 3.5.1.5). Catalysed by urease subunit alpha: ureC (JYQ62_14740); urease subunit gamma: ureA (JYQ62_14785).
- Ammonia <=> L-Glutamine. ATP + L-Glutamate + Ammonia <=> ADP + Orthophosphate + L-Glutamine (R00253, EC 6.3.1.2). Catalysed by glutamine synthetase: glnA (JYQ62_04860).
- Methanethiol <=> Hydrogen sulfide. Methanethiol + Oxygen + H2O <=> Hydrogen sulfide + Formaldehyde + Hydrogen peroxide (R01851, EC 1.8.3.4). Catalysed by methanethiol oxidase: JYQ62_14800.
- Nitrogen <=> Ammonia. 16 ATP + Nitrogen + 8 Reduced ferredoxin + 8 H+ + 16 H2O <=> 16 Orthophosphate + 16 ADP + 8 Oxidized ferredoxin + 2 Ammonia + Hydrogen (R05185, EC 1.18.6.1). Catalysed by nitrogenase iron protein NifH: nifH.
- Thiosulfate <=> Sulfite. Thiosulfate + Cyanide ion <=> Sulfite + Thiocyanate (R01931, EC 2.8.1.1). Catalysed by thiosulfate/3-mercaptopyruvate sulfurtransferase: JYQ62_24680.
- Ethanol <=> Acetaldehyde. Ethanol + NAD+ <=> Acetaldehyde + NADH + H+ (R00754, EC 1.1.1.1). Catalysed by S-(hydroxymethyl)glutathione dehydrogenase / alcohol dehydrogenase: JYQ62_13055.
- D-Fructose 1-phosphate <=> Glycerone phosphate. D-Fructose 1-phosphate <=> Glycerone phosphate + D-Glyceraldehyde (R02568, EC 4.1.2.13). Catalysed by fructose-bisphosphate aldolase, class II: fba; fructose-bisphosphate aldolase, class I: JYQ62_01625.
- beta-D-Glucose <=> beta-D-Glucose 6-phosphate. ATP + beta-D-Glucose <=> ADP + beta-D-Glucose 6-phosphate (R01600, EC 2.7.1.2). Catalysed by glucokinase: JYQ62_32845.
- alpha-D-Glucose <=> alpha-D-Glucose 6-phosphate. ATP + alpha-D-Glucose <=> ADP + alpha-D-Glucose 6-phosphate (R01786, EC 2.7.1.2). Catalysed by glucokinase: JYQ62_32845.
- L-Homoserine <=> O-Phospho-L-homoserine. ATP + L-Homoserine <=> ADP + O-Phospho-L-homoserine (R01771, EC 2.7.1.39). Catalysed by homoserine kinase: JYQ62_01345.
- O-Phospho-L-homoserine <=> L-Threonine. O-Phospho-L-homoserine + H2O <=> L-Threonine + Orthophosphate (R01466, EC 4.2.3.1). Catalysed by threonine synthase: JYQ62_22365.
- meso-2,6-Diaminoheptanedioate <=> L-Lysine. meso-2,6-Diaminoheptanedioate <=> L-Lysine + CO2 (R00451, EC 4.1.1.20). Catalysed by diaminopimelate decarboxylase: JYQ62_02695.
- Protoanemonin <=> cis-Acetylacrylate. Protoanemonin + H2O <=> cis-Acetylacrylate (R05510, EC 3.1.1.45). Catalysed by carboxymethylenebutenolidase: JYQ62_18045.
- cis-4-Carboxymethylenebut-2-en-4-olide <=> 2-Maleylacetate. cis-4-Carboxymethylenebut-2-en-4-olide + H2O <=> 2-Maleylacetate (R03893, EC 3.1.1.45). Catalysed by carboxymethylenebutenolidase: JYQ62_18045.
- trans-3-Chloro-2-propene-1-ol <=> trans-3-Chloroallyl aldehyde. trans-3-Chloro-2-propene-1-ol + NAD+ <=> trans-3-Chloroallyl aldehyde + NADH + H+ (R05233, EC 1.1.1.1). Catalysed by S-(hydroxymethyl)glutathione dehydrogenase / alcohol dehydrogenase: JYQ62_13055.
- cis-3-Chloro-2-propene-1-ol <=> cis-3-Chloroallyl aldehyde. cis-3-Chloro-2-propene-1-ol + NAD+ <=> cis-3-Chloroallyl aldehyde + NADH + H+ (R05234, EC 1.1.1.1). Catalysed by S-(hydroxymethyl)glutathione dehydrogenase / alcohol dehydrogenase: JYQ62_13055.
- cis-2-Chloro-4-carboxymethylenebut-2-en-1,4-olide <=> 2-Chloromaleylacetate. cis-2-Chloro-4-carboxymethylenebut-2-en-1,4-olide + H2O <=> 2-Chloromaleylacetate (R05511, EC 3.1.1.45). Catalysed by carboxymethylenebutenolidase: JYQ62_18045.
- trans-4-Carboxymethylenebut-2-en-4-olide <=> 2-Maleylacetate. trans-4-Carboxymethylenebut-2-en-4-olide + H2O <=> 2-Maleylacetate (R06838, EC 3.1.1.45). Catalysed by carboxymethylenebutenolidase: JYQ62_18045.
- 2,5-Dichloro-carboxymethylenebut-2-en-4-olide <=> 2,5-Dichloro-4-oxohex-2-enedioate. 2,5-Dichloro-carboxymethylenebut-2-en-4-olide + H2O <=> 2,5-Dichloro-4-oxohex-2-enedioate (R06835, EC 3.1.1.45). Catalysed by carboxymethylenebutenolidase: JYQ62_18045.
- 1-Hydroxymethylnaphthalene <=> 1-Naphthaldehyde. 1-Hydroxymethylnaphthalene + NAD+ <=> 1-Naphthaldehyde + NADH + H+ (R06917, EC 1.1.1.1). Catalysed by S-(hydroxymethyl)glutathione dehydrogenase / alcohol dehydrogenase: JYQ62_13055.
- (2-Naphthyl)methanol <=> 2-Naphthaldehyde. (2-Naphthyl)methanol + NAD+ <=> 2-Naphthaldehyde + NADH + H+ (R06927, EC 1.1.1.1). Catalysed by S-(hydroxymethyl)glutathione dehydrogenase / alcohol dehydrogenase: JYQ62_13055.
- 5-Fluoromuconolactone <=> 2-Maleylacetate. 5-Fluoromuconolactone + H2O <=> 2-Maleylacetate + Hydrofluoric acid (R08120, EC 3.1.1.45). Catalysed by carboxymethylenebutenolidase: JYQ62_18045.
- 4-Fluoromuconolactone <=> 2-Maleylacetate. 4-Fluoromuconolactone + H2O <=> 2-Maleylacetate + Hydrofluoric acid (R08121, EC 3.1.1.45). Catalysed by carboxymethylenebutenolidase: JYQ62_18045.
- 2,3,5-Trichlorodienelactone <=> 2,3,5-Trichloromaleylacetate. 2,3,5-Trichlorodienelactone + H2O <=> 2,3,5-Trichloromaleylacetate (R09136, EC 3.1.1.45). Catalysed by carboxymethylenebutenolidase: JYQ62_18045.
- 3-Chloro-2-methyldienelactone <=> 3-Chloro-2-methylmaleylacetate. 3-Chloro-2-methyldienelactone + H2O <=> 3-Chloro-2-methylmaleylacetate (R09220, EC 3.1.1.45). Catalysed by carboxymethylenebutenolidase: JYQ62_18045.
- 2-Chloro-5-methyl-cis-dienelactone <=> 2-Chloro-5-methylmaleylacetate. 2-Chloro-5-methyl-cis-dienelactone + H2O <=> 2-Chloro-5-methylmaleylacetate (R09222, EC 3.1.1.45). Catalysed by carboxymethylenebutenolidase: JYQ62_18045.
- Methanesulfonic acid <=> Sulfite. Methanesulfonic acid + Reduced FMN + Oxygen <=> FMN + Sulfite + H2O + Formaldehyde (R10206, EC 1.14.14.34, 1.14.14.5). Catalysed by FMN reductase: ssuE (JYQ62_00270).

[Other genes on the map]
- sfnG (JYQ62_00115): dimethylsulfone monooxygenase [K17228; EC 1.14.14.35]

[Modules complete in this genome]
- Pentose phosphate pathway, non-oxidative phase, fructose-6P => ribose-5P (M00007)
- Assimilatory sulfate reduction, sulfate => H2S (M00176)
- CAM (Crassulacean acid metabolism), dark (M00168)
